CEN.PK113-7D (cdanielmachado/yeast_36_strains): Transport, Mitochondrial
Organism: Saccharomyces cerevisiae S288C
119 reactions and 21 genes.
The model file names no subsystems; reactions are grouped by the subsystem or pathway that their identifiers have in BiGG, VMH, KEGG or MetaCyc, so a group may be only a fragment of its pathway.

reaction | equation | compartment | EC | gene rule | PMID
2DDA7Ptm: 2 Dehydro 3 deoxy D arabino heptonate7 phohsphate mitochondrial transport via diffusion | 2-Dehydro-3-deoxy-D-arabino-heptonate 7-phosphate [cytosol] <-> 2-Dehydro-3-deoxy-D-arabino-heptonate 7-phosphate [mitochondria] | several | - | - | -
2DHPtm: 2 Dehydropantoate mitochondrial transport | 2-Dehydropantoate [cytosol] <-> 2-Dehydropantoate [mitochondria] | several | - | - | -
2MBALDtm: 2 Methylbutanal transport  mitochondrial | 2 methylbutyraldehyde [cytosol] <-> 2 methylbutyraldehyde [mitochondria] | several | - | - | -
2MBTOHtm: 2 methyl 1 butanol transport  mitochondrial | 2 methyl 1 butanol [cytosol] <-> 2 methyl 1 butanol [mitochondria] | several | - | - | -
2MPPALtm: 2 methylpropanal transport  mitochondrial | 2 methylpropanal [cytosol] <-> 2 methylpropanal [mitochondria] | several | - | - | -
2OBUTtm: 2obut transporter  mitochondrial | 2-Oxobutanoate [cytosol] <-> 2-Oxobutanoate [mitochondria] | several | - | - | -
2OXOADPtim: 2 oxoadipate transport out of mitochondria via diffusion | 2 Oxoadipate [mitochondria] -> 2 Oxoadipate [cytosol] | several | - | - | -
2PHETOHtm: 2 phenylethanol reversible transport  mitochondrial | 2 phenylethanol [mitochondria] <-> 2 phenylethanol [cytosol] | several | - | - | -
34HPPt2m: 3  4 hydroxyphenyl pyruvate mitochondrial transport via proton symport | 3-(4-Hydroxyphenyl)pyruvate [cytosol] + H+ [cytosol] <-> 3-(4-Hydroxyphenyl)pyruvate [mitochondria] + H+ [mitochondria] | several | - | - | -
3C3HMPtm: 2 Isopropylmalate transport  diffusion  mitochondrial | 3-Carboxy-3-hydroxy-4-methylpentanoate [cytosol] <-> 3-Carboxy-3-hydroxy-4-methylpentanoate [mitochondria] | several | - | - | -
3C4MOPtm: 3 Carboxy 4 methyl 2 oxopentanoate transport  diffusion  mitochondrial | 3-Carboxy-4-methyl-2-oxopentanoate [cytosol] <-> 3-Carboxy-4-methyl-2-oxopentanoate [mitochondria] | several | - | - | -
3DH5HPBtm: 3 Hexaprenyl 4 5 dihydroxybenzoate transport  mitochondrial | 3 Hexaprenyl 4 5 dihydroxybenzoate [cytosol] <-> 3 Hexaprenyl 4 5 dihydroxybenzoate [mitochondria] | several | - | - | -
3MBALDtm: 3 methylbutanal transport  mitochondrial | 3 Methylbutanal [cytosol] <-> 3 Methylbutanal [mitochondria] | several | - | - | -
3MOBtm: 3 methyl 2 oxobutanoate transport  diffusion  mitochondrial | 3-Methyl-2-oxobutanoate [cytosol] <-> 3-Methyl-2-oxobutanoate [mitochondria] | several | - | - | -
3MOPtm: 3 Methyl 2 oxopentanoate transport  diffusion  mitochondrial | (S)-3-Methyl-2-oxopentanoate [cytosol] <-> (S)-3-Methyl-2-oxopentanoate [mitochondria] | several | - | - | -
3OPHB_5tm: 3 Octaprenyl 4 hydroxybenzoate mitochondrial transport | 3 Hexaprenyl 4 hydroxybenzoate [cytosol] <-> 3 Hexaprenyl 4 hydroxybenzoate [mitochondria] | several | - | - | -
4ABUTNtm: 4 aminobutanal mitochondrial transport via diffusion | 4-Aminobutanal [cytosol] <-> 4-Aminobutanal [mitochondria] | several | - | - | -
4ABUTtm: 4 aminobutanoate mitochondrial transport via diffusion | 4-Aminobutanoate [cytosol] <-> 4-Aminobutanoate [mitochondria] | several | - | - | -
4ABZtm: 4 Aminobenzoate mitochondrial transport via diffusion | 4-Aminobenzoate [cytosol] <-> 4-Aminobenzoate [mitochondria] | several | - | - | -
4H2OGLTtm: 4 hydroxy 2 oxoglutarate mitochondrial transport via diffusion | 4 Hydroxy 2 oxoglutarate [cytosol] <-> 4 Hydroxy 2 oxoglutarate [mitochondria] | several | - | - | -
4HBZtm: 4 Hydroxybenzoate mitochondrial transport | 4-Hydroxybenzoate [cytosol] <-> 4-Hydroxybenzoate [mitochondria] | several | - | - | -
4HPRO_LTtm: Trans 4 hydroxy L proline mitochondrial transport via diffusion | Trans 4 Hydroxy L proline [cytosol] <-> Trans 4 Hydroxy L proline [mitochondria] | several | - | - | -
ACALDtm: Acetaldehyde mitochondrial diffusion | Acetaldehyde [mitochondria] <-> Acetaldehyde [cytosol] | several | - | - | -
ACRNtm: O acetylcarnintine transport into mitochondria via diffusion | O Acetylcarnitine [cytosol] -> O Acetylcarnitine [mitochondria] | several | - | - | -
ACtm: Acetate transport  mitochondrial | Acetate [cytosol] <-> Acetate [mitochondria] | several | - | - | -
ADEtm: Adenine reversible transport  mitochondria | Adenine [cytosol] <-> Adenine [mitochondria] | several | - | - | -
AHCYStm: S adenosyl L homocysteine reversible transport  mitochondrial | S-Adenosyl-L-homocysteine [cytosol] <-> S-Adenosyl-L-homocysteine [mitochondria] | several | - | - | -
ALAtmi: Alanine transport from mitochondia to cytoplasm | L-Alanine [mitochondria] -> L-Alanine [cytosol] | several | - | - | -
AMETtm: S Adenosyl L methionine reversible transport  mitochondrial | S-Adenosyl-L-methionine [cytosol] <-> S-Adenosyl-L-methionine [mitochondria] | several | - | PET8 [YNL003C] | -
ARGt2m: Arginine mitochondrial transport via proton symport | L-Arginine [cytosol] + H+ [cytosol] <-> L-Arginine [mitochondria] + H+ [mitochondria] | several | - | - | -
ASNt2m: Asparagine mitochondrial transport via proton transport | L-Asparagine [cytosol] + H+ [cytosol] <-> L-Asparagine [mitochondria] + H+ [mitochondria] | several | - | - | -
ATPtm_H: ADPATP transporter  mitochondrial | ADP [cytosol] + ATP [mitochondria] + H+ [cytosol] -> ADP [mitochondria] + ATP [cytosol] + H+ [mitochondria] | several | - | PET9 [YBL030C] or AAC3 [YBR085W] or AAC1 [YMR056C] | -
CITtbm: Citrate transport  mitochondrial | Citrate [cytosol] + Phosphoenolpyruvate [mitochondria] <-> Citrate [mitochondria] + Phosphoenolpyruvate [cytosol] | several | - | CTP1 [YBR291C] | -
CITtam: Citrate transport  mitochondrial | Citrate [cytosol] + L-Malate [mitochondria] <-> Citrate [mitochondria] + L-Malate [cytosol] | several | - | CTP1 [YBR291C] or unknown gene | -
CITtcm: Citrate transport  mitochondrial | Citrate [cytosol] + Isocitrate [mitochondria] <-> Citrate [mitochondria] + Isocitrate [cytosol] | several | - | CTP1 [YBR291C] | -
MALtm: Malate transport  mitochondrial | L-Malate [cytosol] + Phosphate [mitochondria] <-> L-Malate [mitochondria] + Phosphate [cytosol] | several | - | DIC1 [YLR348C] | -
CO2tm: CO2 transport  diffusion   mitochondrial | CO2 [cytosol] <-> CO2 [mitochondria] | several | - | - | -
COAtim: CoA transporter  mitochondrial   irreversible | CoA [cytosol] -> CoA [mitochondria] | several | - | LEU5 [YHR002W] | -
CRNCARtm: Carnithine acetylcarnithine carrier  mitochondrial | O Acetylcarnitine [cytosol] + L-Carnitine [mitochondria] -> O Acetylcarnitine [mitochondria] + L-Carnitine [cytosol] | several | - | CRC1 [YOR100C] | -
CRNtim: L carnitine transport out of mitochondria via diffusion | L-Carnitine [mitochondria] -> L-Carnitine [cytosol] | several | - | - | -
CTPtm: CTPCMP antiport | CMP [mitochondria] + CTP [cytosol] + 2 H+ [cytosol] -> CMP [cytosol] + CTP [mitochondria] + 2 H+ [mitochondria] | several | - | RIM2 [YBR192W] | -
DHAPtm: Dihydroxyacetone phosphate transport  mitochondrial | Dihydroxyacetone phosphate [mitochondria] -> Dihydroxyacetone phosphate [cytosol] | several | - | - | -
DHFtm: Dihydrofolate reversible mitochondrial transport | 7,8-Dihydrofolate [cytosol] <-> 7,8-Dihydrofolate [mitochondria] | several | - | - | -
DHNPTtm: Dhnpt mitochondrial transport | Dihydroneopterin [cytosol] <-> Dihydroneopterin [mitochondria] | several | 5.1.99. | - | -
DHPTtm: Dihydropteroate mitochondrial transport via diffusion | Dihydropteroate [cytosol] <-> Dihydropteroate [mitochondria] | several | - | - | -
D_LACtm: D lactate transport  mitochondrial | H+ [cytosol] + D-Lactate [cytosol] <-> H+ [mitochondria] + D-Lactate [mitochondria] | several | - | - | -
D_LACt2m: D lactatepyruvate antiport  mitochondrial | D-Lactate [cytosol] + Pyruvate [mitochondria] <-> D-Lactate [mitochondria] + Pyruvate [cytosol] | several | - | - | -
PYRt2m: Pyruvate mitochondrial transport via proton symport | H+ [cytosol] + Pyruvate [cytosol] <-> H+ [mitochondria] + Pyruvate [mitochondria] | several | - | - | -
E4HGLUtm: L erythro 4 hydroxyglutamate mitochondrial transport via diffusion | L erythro 4 Hydroxyglutamate [cytosol] <-> L erythro 4 Hydroxyglutamate [mitochondria] | several | - | - | -
E4Ptm: D erythrose 4 phosphate mtiochondrial transport via diffusion | D-Erythrose 4-phosphate [cytosol] <-> D-Erythrose 4-phosphate [mitochondria] | several | - | - | -
ETOHtm: Ethanol transport to mitochondria  diffusion | Ethanol [cytosol] <-> Ethanol [mitochondria] | several | - | - | -
FA120ACPtm: Fatty acyl ACP mitochondrial transport | Dodecanoyl-ACP (n-C12:0ACP) [mitochondria] -> Dodecanoyl-ACP (n-C12:0ACP) [cytosol] | several | - | - | -
FA140ACPtm: Fatty acyl ACP mitochondrial transport | Myristoyl-ACP (n-C14:0ACP) [mitochondria] -> Myristoyl-ACP (n-C14:0ACP) [cytosol] | several | - | - | -
FA141ACPtm: Fatty acyl ACP mitochondrial transport | Cis-tetradec-7-enoyl-[acyl-carrier protein] (n-C14:1) [mitochondria] -> Cis-tetradec-7-enoyl-[acyl-carrier protein] (n-C14:1) [cytosol] | several | - | - | -
FA160ACPtm: Fatty acyl ACP mitochondrial transport | Palmitoyl-ACP (n-C16:0ACP) [mitochondria] -> Palmitoyl-ACP (n-C16:0ACP) [cytosol] | several | - | - | -
FA161ACPtm: Fatty acyl ACP mitochondrial transport | Cis-hexadec-9-enoyl-[acyl-carrier protein] (n-C16:1) [mitochondria] -> Cis-hexadec-9-enoyl-[acyl-carrier protein] (n-C16:1) [cytosol] | several | - | - | -
FA180ACPtm: Fatty acyl ACP mitochondrial transport | Octadecanoyl-ACP (n-C18:0ACP) [mitochondria] -> Octadecanoyl-ACP (n-C18:0ACP) [cytosol] | several | - | - | -
FA181ACPtm: Fatty acyl ACP mitochondrial transport | Cis-octadec-11-enoyl-[acyl-carrier protein] (n-C18:1) [mitochondria] -> Cis-octadec-11-enoyl-[acyl-carrier protein] (n-C18:1) [cytosol] | several | - | - | -
FA182ACPtm: Fatty acyl ACP mitochondrial transport | Octadecynoyl ACP n C182ACP [mitochondria] -> Octadecynoyl ACP n C182ACP [cytosol] | several | - | - | -
FADFMNtm: FADFMN antiport | FAD [cytosol] + FMN [mitochondria] -> FAD [mitochondria] + FMN [cytosol] | several | - | FLX1 [YIL134W] | -
FORtm: Formate mitochondrial transport | Formate [mitochondria] -> Formate [cytosol] | several | - | - | -
FRDPtm: Farnesyl diphosphate transport  mitochondrial | Farnesyl diphosphate [cytosol] <-> Farnesyl diphosphate [mitochondria] | several | - | - | -
GCALDtm: Glycoaldehyde mitochondrial transport | Glycolaldehyde [cytosol] <-> Glycolaldehyde [mitochondria] | several | - | - | -
GLUt5m: L glutamate transport into mitochondria via hydroxide ion antiport | L-Glutamate [cytosol] + Hydroxide ion [mitochondria] -> L-Glutamate [mitochondria] + Hydroxide ion [cytosol] | several | - | - | -
PIt5m: Phosphate transport via hydroxide ion symport  mitochondrial | Hydroxide ion [mitochondria] + Phosphate [cytosol] <-> Hydroxide ion [cytosol] + Phosphate [mitochondria] | several | - | PIC2 [YER053C] | -
GLUt7m: Glutamate transport  uniporter   mitochondrial | L-Glutamate [cytosol] -> L-Glutamate [mitochondria] | several | - | AGC1 [YPR021C] | -
GLYC3Ptm: Glycerol 3 phosphate shuttle | Glycerol 3-phosphate [cytosol] -> Glycerol 3-phosphate [mitochondria] | several | - | - | -
GLYt2m: Glycine mitochondrial transport via proton symport | Glycine [cytosol] + H+ [cytosol] <-> Glycine [mitochondria] + H+ [mitochondria] | several | - | - | -
GSNt2m: Guanosine mitochondrial transport via proton symport | Guanosine [cytosol] + H+ [cytosol] <-> Guanosine [mitochondria] + H+ [mitochondria] | several | - | - | -
GTPt2m: GTPGDP translocase  mitochondrial  electroneutral | GDP [mitochondria] + GTP [cytosol] + H+ [cytosol] -> GDP [cytosol] + GTP [mitochondria] + H+ [mitochondria] | several | - | GGC1 [YDL198C] | -
GUAtm: Guanine mitochondrial transport via diffusion | Guanine [cytosol] <-> Guanine [mitochondria] | several | - | - | -
H2Otm: H2O transport  mitochondrial | H2O [cytosol] <-> H2O [mitochondria] | several | - | - | -
HEXDPtm: All trans hexaprenyl diphosphate transport  mitochondrial | All trans Hexaprenyl diphosphate [cytosol] <-> All trans Hexaprenyl diphosphate [mitochondria] | several | - | - | -
HISt2m: Histidine mitochondrial transport via proton symport | H+ [mitochondria] + L-Histidine [mitochondria] <-> H+ [cytosol] + L-Histidine [cytosol] | several | - | - | -
HMGCOAtm: Hydroxymethylglutaryl CoA reversible mitochondrial transport | Hydroxymethylglutaryl CoA [cytosol] <-> Hydroxymethylglutaryl CoA [mitochondria] | several | - | - | -
IAMOHtm: Isoamyl alcohol transport  mitochondrial | Isoamyl alcohol [cytosol] <-> Isoamyl alcohol [mitochondria] | several | - | - | -
IBUTOHtm: Isobutyl alcohol transport  mitochondrial | Isobutyl alcohol [cytosol] <-> Isobutyl alcohol [mitochondria] | several | - | - | -
ID3ACALDtm: Indole 3 acetaldehyde mitochondrial transport via diffusion | Indole 3 acetaldehyde [cytosol] <-> Indole 3 acetaldehyde [mitochondria] | several | - | - | -
ILEtmi: Isoleucine transport from mitochondria to cytosol | L-Isoleucine [mitochondria] -> L-Isoleucine [cytosol] | several | - | - | -
IND3ACtm: Indole 3 acetate mitochondrial transport via diffusion | Indole 3 acetate [cytosol] <-> Indole 3 acetate [mitochondria] | several | - | - | -
IND3ETHtm: Tryptophol transport  mitochondrial | Indole 3 ethanol [cytosol] <-> Indole 3 ethanol [mitochondria] | several | - | - | -
IPDPtm: Isopentenyl diphosphate transport  mitochondrial | Isopentenyl diphosphate [cytosol] <-> Isopentenyl diphosphate [mitochondria] | several | - | - | -
LYSt2m: Lysine mitochondrial transport via proton symport | H+ [cytosol] + L-Lysine [cytosol] <-> H+ [mitochondria] + L-Lysine [mitochondria] | several | - | - | -
L_LACtm: L lactate transport  mitochondrial | H+ [cytosol] + L-Lactate [cytosol] <-> H+ [mitochondria] + L-Lactate [mitochondria] | several | - | - | -
METt2m: Methionine mitochondrial transport via proton symport | H+ [mitochondria] + L-Methionine [mitochondria] <-> H+ [cytosol] + L-Methionine [cytosol] | several | - | - | -
NH4tm: NH3 mitochondrial transport | Ammonium [cytosol] <-> Ammonium [mitochondria] | several | - | - | -
NMNt2m: NMN mitochondrial transport via proton symport | H+ [cytosol] + NMN [cytosol] <-> H+ [mitochondria] + NMN [mitochondria] | several | - | - | -
O2tm: O2 transport  diffusion | O2 [cytosol] <-> O2 [mitochondria] | several | - | - | -
OAAt2m: Oxaloacetate transport  mitochondrial | H+ [cytosol] + Oxaloacetate [cytosol] <-> H+ [mitochondria] + Oxaloacetate [mitochondria] | several | - | OAC1 [YKL120W] | -
ORNt3m: Ornithine mitochondrial transport via proton antiport | H+ [cytosol] + Ornithine [mitochondria] <-> H+ [mitochondria] + Ornithine [cytosol] | several | - | ORT1 [YOR130C] | -
OXO2Ctm: 2 oxodicarboylate transporter  mitochondrial | 2-Oxoglutarate [mitochondria] + Oxaloglutarate [cytosol] <-> 2-Oxoglutarate [cytosol] + Oxaloglutarate [mitochondria] | several | - | ODC1 [YPL134C] or ODC2 [YOR222W] | -
PACALDtm: Phenylacetaldehyde transport  mitochondrial | Phenylacetaldehyde [cytosol] <-> Phenylacetaldehyde [mitochondria] | several | - | - | -
PAN4Ptm: Panthetheine 4  phosphate reversible mitochondrial transport | Pantetheine 4'-phosphate [cytosol] <-> Pantetheine 4'-phosphate [mitochondria] | several | - | - | -
PANTtm: Pantothenate mitochondrial transport | (R)-Pantoate [cytosol] <-> (R)-Pantoate [mitochondria] | several | - | - | -
PAPtm: Adenosine 3  5  bisphosphate mitochondrial transport | Adenosine 3',5'-bisphosphate [cytosol] <-> Adenosine 3',5'-bisphosphate [mitochondria] | several | - | - | -
PAtm_SC: Phosphatidate reversible transport  mitochondrial  yeast specific | Phosphatidate yeast specific [cytosol] <-> Phosphatidate yeast specific [mitochondria] | several | - | - | -
PENDPtm: All trans Pentaprenyl diphosphate transport  mitochondrial | All trans Pentaprenyl diphosphate [cytosol] <-> All trans Pentaprenyl diphosphate [mitochondria] | several | - | - | -
PEtm_SC: Phosphatidylethanolamine mitochondrial transport  yeast specific | Phosphatidylethanolamine yeast specific [cytosol] <-> Phosphatidylethanolamine yeast specific [mitochondria] | several | - | - | -
PHEt2m: Phenylalanine mitochondrial transport via proton symport | H+ [mitochondria] + L-Phenylalanine [mitochondria] <-> H+ [cytosol] + L-Phenylalanine [cytosol] | several | - | - | -
PIt2m: Phosphate transporter  mitochondrial | H+ [cytosol] + Phosphate [cytosol] <-> H+ [mitochondria] + Phosphate [mitochondria] | several | - | MIR1 [YJR077C] | -
PROtm: L proline transport  mitochondrial | L-Proline [cytosol] <-> L-Proline [mitochondria] | several | - | - | -
PRPPtm: PRPP reversible transport  mitochondrial | 5-Phospho-alpha-D-ribose 1-diphosphate [cytosol] <-> 5-Phospho-alpha-D-ribose 1-diphosphate [mitochondria] | several | - | - | -
PStm_SC: Phosphatidylserine mitochondrial  transport  yeast specific | Phosphatidylserine yeast specific [cytosol] <-> Phosphatidylserine yeast specific [mitochondria] | several | - | - | -
QULNtm: Quinolinate reversible mitochondrial transport | Quinolinate [cytosol] <-> Quinolinate [mitochondria] | several | - | - | -
RIBFLVtm: Riboflavin reversible mitochondrial transport | Riboflavin [cytosol] <-> Riboflavin [mitochondria] | several | - | - | -
SERt2m: Serine mitochondrial transport via proton symport | H+ [cytosol] + L-Serine [cytosol] <-> H+ [mitochondria] + L-Serine [mitochondria] | several | - | - | -
THMPPt2m: Thiamine diphosphate transport  mitochondria | Thiamine diphosphate [cytosol] -> Thiamine diphosphate [mitochondria] | several | - | TPC1 [YGR096W] | -
THRt2m: Threonine mitochondrial transport via proton symport | H+ [cytosol] + L-Threonine [cytosol] <-> H+ [mitochondria] + L-Threonine [mitochondria] | several | - | - | -
TRPt2m: Tryptophan mitochondrial transport via proton symport | H+ [cytosol] + L-Tryptophan [cytosol] <-> H+ [mitochondria] + L-Tryptophan [mitochondria] | several | - | - | -
TYRt2m: Tyrosine mitochondrial transport via proton symport | H+ [cytosol] + L-Tyrosine [cytosol] <-> H+ [mitochondria] + L-Tyrosine [mitochondria] | several | - | - | -
UTPtm: UTPUMP antiport | 2 H+ [cytosol] + UMP [mitochondria] + UTP [cytosol] -> 2 H+ [mitochondria] + UMP [cytosol] + UTP [mitochondria] | several | - | RIM2 [YBR192W] | -
VALt2m: Valine reversible mitochondrial transport via proton symport | H+ [cytosol] + L-Valine [cytosol] <-> H+ [mitochondria] + L-Valine [mitochondria] | several | - | - | -
ASPGLU2m: Aspartate glutamate transporter | L-Aspartate [mitochondria] + L-Glutamate [cytosol] -> L-Aspartate [cytosol] + L-Glutamate [mitochondria] | several | - | AGC1 [YPR021C] | -
ASPt2m: Aspartate mitochondrial transport via proton symport | L-Aspartate [cytosol] + H+ [cytosol] <-> L-Aspartate [mitochondria] + H+ [mitochondria] | several | - | - | -
FE2utm: Iron  II  uptake  mitochondrial | Fe2+ [cytosol] -> Fe2+ [mitochondria] | several | - | - | -
FEtm: Iron  II  transport | Fe2+ [mitochondria] -> Fe2+ [cytosol] | several | - | - | -
FRDcm: Fumarate reductase  cytosolicmitochondrial | FADH2 [mitochondria] + Fumarate [cytosol] -> FAD [mitochondria] + Succinate [cytosol] | several | 1.3.5.1, 1.3.99.1 | FRD1 [YEL047C] | -
SUCCtm: Succinate transport  mitochondrial | Phosphate [mitochondria] + Succinate [cytosol] -> Phosphate [cytosol] + Succinate [mitochondria] | several | - | DIC1 [YLR348C] | -
SUCFUMtm: Succinate fumarate transport  mitochondrial | Fumarate [mitochondria] + Succinate [cytosol] -> Fumarate [cytosol] + Succinate [mitochondria] | several | - | SFC1 [YJR095W] or DIC1 [YLR348C] | -